One subsystem of metaCyc (sthiele/pyasp), a genome-scale metabolic model of an organism or community that the file does not name: 5 reactions.
The model file names no subsystems; reactions are grouped by the subsystem or pathway that their identifiers have in BiGG, VMH, KEGG or MetaCyc, so a group may be only a fragment of its pathway.

1. diamine transaminase
   spermine: C10H30N4 + acetyl-CoA: C23H34N7O17P3S <=> H+: H + N1-acetylspermine: C12H31N4O + coenzyme A: C21H32N7O16P3S  (CCO-CYTOSOL)

2. Spermidine acetyltransferase
   acetyl-CoA: C23H34N7O17P3S + spermidine: C7H22N3 <=> N1-acetylspermidine: C9H23N3O + H+: H + coenzyme A: C21H32N7O16P3S  (CCO-CYTOSOL)

3. N1-Acetylspermidine:oxygen oxidoreductase (deaminating)
   N1-acetylspermine: C12H31N4O + oxygen: O2 + H2O: H2O <=> N1-acetylspermidine: C9H23N3O + 3-aminopropanal: C3H8NO + hydrogen peroxide: H2O2  (CCO-CYTOSOL)

4. N1-acetylspermidine:oxygen oxidoreductase (3-acetamidopropanal-forming)
   N1-acetylspermidine: C9H23N3O + oxygen: O2 + H2O: H2O <=> putrescine: C4H14N2 + 3-acetamidopropanal: C5H9NO2 + hydrogen peroxide: H2O2  (CCO-CYTOSOL)

5. N1-Acetylspermidine:oxygen oxidoreductase (deaminating)
   N1-acetylspermine: C12H31N4O + oxygen: O2 + H2O: H2O <=> spermidine: C7H22N3 + 3-acetamidopropanal: C5H9NO2 + hydrogen peroxide: H2O2  (CCO-CYTOSOL)

Subsystem: spermine and spermidine degradation I